Arginine and proline metabolism in Escherichia coli KTE108
Subsystem of AGORA2 Escherichia coli KTE108, a genome-scale metabolic model of Escherichia coli KTE108, version 2.01. It holds 44 reactions and 65 genes.

1. 1-Pyrroline-4-hydroxy-2-carboxylate aminohydrolase (decyclizing) (1P4H2CBXLAH), EC 3.5.4.22
   1-Pyrroline-4-hydroxy-2-carboxylate + Water + proton <=> 2,5-Dioxopentanoate + Ammonium  (cytosol)
   Genes: A1WU_RS13660

2. 5-deoxyadenosine nuclosidase (5DOAN)
   5-Deoxyadenosine + Water => 5-deoxyribose + Adenine  (cytosol)

3. Trans-aconitate methyltransferase (ACONMT), EC 2.1.1.144
   trans-Aconitate + S-Adenosyl-L-methionine => E-3-carboxy-2-pentenedioate 6-methyl ester + S-Adenosyl-L-homocysteine  (cytosol)
   Genes: A1WU_RS08005 or WP_001286597.1

4. S-Adenosyl-L-methionine:[myelin-basic-protein]-arginine N-omega methyltransferase (MBPAOMT)
   S-Adenosyl-L-methionine + [Myeline basic protein] L-arginine <=> S-Adenosyl-L-homocysteine + proton + [Myeline basic protein] N(omega)-methyl-L-arginine  (cytosol)
   Genes: WP_016246781.1

5. acetylornithine transaminase (ACOTA), EC 2.6.1.11
   N(2)-acetyl-L-ornithine + 2-Oxoglutarate <=> 2-acetamido-5-oxopentanoate + L-glutamate  (cytosol)
   Genes: 1182704.3.1272_7.peg

6. glutamate 5-kinase (GLU5K), EC 2.7.2.11
   ATP + L-glutamate => ADP + L-Glutamate 5-phosphate  (cytosol)
   Genes: 1182704.3.1950.peg

7. Glutamate-5-semialdehyde dehydrogenase, reversible (G5SDr), EC 1.2.1.41
   L-Glutamate 5-phosphate + proton + Nicotinamide adenine dinucleotide phosphate - reduced <=> L-Glutamate 5-semialdehyde + Nicotinamide adenine dinucleotide phosphate + hydrogenphosphate  (cytosol)
   Genes: 1182704.3.1951.peg

8. ornithine transacetylase (ORNTAC), EC 2.3.1.35
   N(2)-acetyl-L-ornithine + L-glutamate <=> N-acetyl-L-glutamate(2-) + Ornithine  (cytosol)
   Genes: 1182704.3.1271_17.peg

9. acetylglutamate kinase (ACGK), EC 2.7.2.8
   N-acetyl-L-glutamate(2-) + ATP => N-acetyl-L-gamma-glutamyl phosphate(3-) + ADP  (cytosol)
   Genes: (WP_001295507.1 or A1WU_RS17945) or (WP_001295507.1 or A1WU_RS17945)

10. L-Arginine:glycine amidinotransferase (ARGAMDTR)
   4-Aminobutanoate + L-arginine <=> 4-Guanidinobutanoate + Ornithine  (cytosol)
   Genes: A1WU_RS11775 or A1WU_RS02870 or A1WU_RS18005 or A1WU_RS15875 or WP_000130189.1

11. 4-Guanidinobutanoate amidinohydrolase (4GBTAH)
   4-Guanidinobutanoate + Water <=> 4-Aminobutanoate + Urea  (cytosol)
   Genes: A1WU_RS13995 or WP_001487801.1

12. Adenosylmethionine Decarboxylase (ADMDC), EC 4.1.1.50
   S-Adenosyl-L-methionine + proton => S-Adenosylmethioninamine + Carbon dioxide  (cytosol)
   Genes: A1WU_RS15355

13. allophanate hydrolase (ALPHNH), EC 3.5.1.54
   Allophanate + Water + 3 proton => 2 Carbon dioxide + 2 Ammonium  (cytosol)
   Genes: A1WU_RS12445 and A1WU_RS12440

14. amidase (AMID), EC 3.5.1.4
   4-Guanidinobutanamide + Water => 4-Guanidinobutanoate + Ammonium  (cytosol)
   Genes: A1WU_RS14850

15. amidase (AMID2), EC 3.5.1.4
   Water + 2-Phenylacetamide => Ammonium + phenylacetate  (cytosol)
   Genes: A1WU_RS14850

16. amidase (AMID4), EC 3.5.1.4
   Acetamide + Water => Acetate + Ammonium  (cytosol)
   Genes: A1WU_RS14850

17. amidase (AMID5), EC 3.5.1.4
   Acrylamide + Water => acrylate + Ammonium  (cytosol)
   Genes: A1WU_RS14850

18. arginine decarboxylase (ARGDC), EC 4.1.1.19
   L-arginine + proton => agmatinium(2+) + Carbon dioxide  (cytosol)
   Genes: A1WU_RS17185 or A1WU_RS00225 or (WP_000978649.1 or WP_016247595.1)

19. agmatinase (AGMT), EC 3.5.3.11
   agmatinium(2+) + Water => Putrescine + Urea  (cytosol)
   Genes: WP_000105566.1 or A1WU_RS00235

20. Spermidine:putrescine 4-aminobutyltransferase (PSCNABT)
   Putrescine + Spermidine <=> trimethylenediaminium + Homospermidine  (cytosol)
   Genes: WP_001295694.1 or A1WU_RS18040

21. Putrescine:putrescine 4-aminobutyltransferase (ammonia-forming) (PTRCABT)
   2 Putrescine <=> Homospermidine + Ammonium  (cytosol)
   Genes: WP_001295694.1 or A1WU_RS18040

22. Putrescine Transaminase (PTRCTA), EC 2.6.1.29
   2-Oxoglutarate + Putrescine => 4-Aminobutanal + L-glutamate  (cytosol)
   Genes: WP_001301395.1 or A1WU_RS23010

23. Arginine racemase (ARGR)
   L-arginine <=> D-arginine  (cytosol)
   Genes: A1WU_RS03645 or A1WU_RS18690

24. Arginine succinyltransferase (AST), EC 2.3.1.109
   L-arginine + Succinyl-CoA => Coenzyme A + proton + N2-Succinyl-L-arginine  (cytosol)
   Genes: WP_000989414.1 or A1WU_RS06885

25. Succinylarginine dihydrolase (SADH), EC 2.6.1.69
   2 Water + 2 proton + N2-Succinyl-L-arginine => Carbon dioxide + 2 Ammonium + N2-Succinyl-L-ornithine  (cytosol)
   Genes: A1WU_RS06895 or WP_016247274.1

26. Succinylornithine transaminase (SOTA), EC 2.6.1.81
   2-Oxoglutarate + N2-Succinyl-L-ornithine => L-glutamate + N2-Succinyl-L-glutamate 5-semialdehyde  (cytosol)
   Genes: A1WU_RS06880

27. Succinylglutamic semialdehyde dehydrogenase (SGSAD), EC 1.2.1.71
   Water + Nicotinamide adenine dinucleotide + N2-Succinyl-L-glutamate 5-semialdehyde => 2 proton + Nicotinamide adenine dinucleotide - reduced + N2-Succinyl-L-glutamate  (cytosol)
   Genes: A1WU_RS06890

28. Succinylglutamate desuccinylase (SGDS), EC 3.5.1.96
   Water + N2-Succinyl-L-glutamate => L-glutamate + Succinate  (cytosol)
   Genes: (A1WU_RS06900 or WP_000368508.1) or (A1WU_RS06900 or WP_000368508.1)

29. Carbamate kinase (CBMK)
   ATP + Carbon dioxide + Ammonium => ADP + Carbamoyl phosphate + 2 proton  (cytosol)
   Genes: WP_000037993.1 or WP_001408374.1 or WP_000855388.1 or A1WU_RS13165 or A1WU_RS14060

30. N-acetylornithine carbamoyltransferase (ACOCT), EC 2.1.3.9
   N(2)-acetyl-L-ornithine + Carbamoyl phosphate => N-Acetyl-L-citrulline + hydrogenphosphate  (cytosol)
   Genes: WP_016247499.1 or A1WU_RS02865 or A1WU_RS00245 or WP_016247594.1

31. Creatinine iminohydrolase (CRTNIH)
   creatinine + Water + proton <=> N-Methylhydantoin + Ammonium  (cytosol)
   Genes: A1WU_RS09190 or WP_001176295.1

32. L-Erythro-4-Hydroxyglutamate:2-Oxoglutarate Aminotransferase (EHGLAT), EC 2.6.1.1
   2-Oxoglutarate + erythro-4-hydroxy-L-glutamate(1-) => 4-hydroxy-2-oxoglutarate(2-) + L-glutamate  (cytosol)
   Genes: A1WU_RS11225 or WP_000462687.1

33. 2-dehydro-3-deoxy-phosphogluconate aldolase (DDPGA), EC 4.1.2.14
   4-hydroxy-2-oxoglutarate(2-) <=> glyoxylate + Pyruvate  (cytosol)
   Genes: (A1WU_RS06375 and A1WU_RS06375) or A1WU_RS06375

34. gamma-glutamyl-gamma aminobutyric acid dehydrogenase (GGGABADr), EC 1.2.1.-
   gamma-glutamyl-gamma-butyraldehyde + Water + Nicotinamide adenine dinucleotide phosphate <=> gamma-glutamyl-gamma aminobutyric acid + 2 proton + Nicotinamide adenine dinucleotide phosphate - reduced  (cytosol)
   Genes: A1WU_RS09075 or (WP_000799956.1 or A1WU_RS21215)

35. Gamma-glutamyl-gamma aminobutyric acid dehydrogenase, NAD (GGGABARr), EC 1.2.1.-
   gamma-glutamyl-gamma-butyraldehyde + Water + Nicotinamide adenine dinucleotide <=> gamma-glutamyl-gamma aminobutyric acid + 2 proton + Nicotinamide adenine dinucleotide - reduced  (cytosol)
   Genes: A1WU_RS09075 or (WP_000799956.1 or A1WU_RS21215)

36. methylthioadenosine nucleosidase (MTAN), EC 3.2.2.16
   5-Methylthioadenosine + Water => 5-Methylthio-D-ribose + Adenine  (cytosol)
   Genes: A1WU_RS15160 and A1WU_RS15160

37. L-ProlineNADP+ 5-oxidoreductase (P5CRyr), EC 1.5.1.2
   Nicotinamide adenine dinucleotide phosphate + L-proline <=> 1-Pyrroline-5-carboxylate + 2 proton + Nicotinamide adenine dinucleotide phosphate - reduced  (cytosol)
   Genes: WP_001295331.1 or A1WU_RS13790

38. L-ProlineNAD+ 5-Oxidoreductase (PRO1x), EC 1.5.1.2, 1.5.99.8
   Nicotinamide adenine dinucleotide + L-proline => 1-Pyrroline-5-carboxylate + 2 proton + Nicotinamide adenine dinucleotide - reduced  (cytosol)
   Genes: WP_001295331.1 or A1WU_RS13790

39. Proline Dehydrogenase (PROD2), EC 1.5.-.-, 1.5.99.8
   Flavin adenine dinucleotide oxidized + L-proline => 1-Pyrroline-5-carboxylate + Flavin adenine dinucleotide reduced + proton  (cytosol)
   Genes: A1WU_RS10795

40. Proline dehydrogenase (trans-4-Hydroxy-L-proline) (PROD3), EC 1.5.99.8
   trans-4-hydroxy-L-proline + Flavin adenine dinucleotide oxidized <=> L-1-Pyrroline-3-hydroxy-5-carboxylate + Flavin adenine dinucleotide reduced + proton  (cytosol)
   Genes: A1WU_RS10795

41. Glutathionylspermidine amidase (GSPMDA), EC 3.5.1.78
   Glutathionylspermidine + Water => Reduced glutathione + Spermidine  (cytosol)
   Genes: A1WU_RS23415

42. Glutathionylspermidine synthetase (GSPMDS), EC 6.3.1.8
   ATP + Reduced glutathione + Spermidine => ADP + Glutathionylspermidine + proton + hydrogenphosphate  (cytosol)
   Genes: A1WU_RS23415

43. Spermidine acetyltransferase (SPMDAT1), EC 2.3.1.57
   Acetyl-CoA + Spermidine => N(1)-acetylspermidinium(2+) + Coenzyme A + proton  (cytosol)
   Genes: A1WU_RS07715 or WP_001138584.1

44. Spermidine acetyltransferase (N8) (SPMDAT2), EC 2.3.1.57, 2.6.1.29
   Acetyl-CoA + Spermidine => Coenzyme A + proton + N(8)-acetylspermidinium(2+)  (cytosol)
   Genes: A1WU_RS07715 or WP_001138584.1